Path2Models BMID000000140450: Polyketide sugar unit biosynthesis
Organism: Mycobacterium tuberculosis (strain KZN 1435 / MDR)
4 reactions and 11 genes.
The model assigns no subsystems; reactions are grouped by the KEGG pathway of their KEGG reaction, so a group may be only a fragment of its pathway. Arrows are two-way because the pipeline did not curate directions.

1. dTDP-6-deoxy-L-talose:NADP+ 4-oxidoreductase (MNXR19172_i), EC 1.1.1.133, 1.1.1.134
   H(+) + dTDP-4-dehydro-6-deoxy-L-mannose(2-) + NADPH <-> NADP(+) + dTDP-6-deoxy-beta-L-mannose  (intracellular)
   Genes: TBMG_03314 or MetaCyc_GH8E_3435_MONOMER
   KEGG R02776, R02777

2. dTDP-4-dehydro-6-deoxy-D-glucose 3,5-epimerase (MNXR20325_i), EC 5.1.3.13
   dTDP-4-dehydro-6-deoxy-L-mannose(2-) <-> dTDP-4-dehydro-6-deoxy-alpha-D-glucose  (intracellular)
   Genes: TBMG_03513 or MetaCyc_GH8E_3636_MONOMER
   KEGG R06514

3. dTDPglucose 4,6-hydro-lyase (MNXR5009_i), EC 4.2.1.46
   H2O + dTDP-4-dehydro-6-deoxy-alpha-D-glucose <-> dTDP-alpha-D-glucose  (intracellular)
   Genes: TBMG_03512 or TBMG_03831 or MetaCyc_GH8E_3635_MONOMER or MetaCyc_GH8E_3639_MONOMER or MetaCyc_GH8E_3965_MONOMER
   KEGG R06513

4. dTTP:alpha-D-glucose-1-phosphate thymidylyltransferase (MNXR31449_i), EC 2.7.7.24, 2.7.7.33
   H(+) + diphosphate(3-) + dTDP-alpha-D-glucose <-> H(+) + dTTP(3-) + alpha-D-glucose 1-phosphate(2-)  (intracellular)
   Genes: TBMG_00338 or MetaCyc_GH8E_349_MONOMER
   KEGG R02328